Cardiolipin Biosynthesis CL(8:0/i-13:0/15:0/i-21:0) (SMP0432464)

Organism: Mus musculus
Category: Metabolite Pathway / Metabolic

Summary:
Cardiolipin (CL) is an important component of the inner mitochondrial membrane where it constitutes about 20% of the total lipid composition. It is essential for the optimal function of numerous enzymes that are involved in mitochondrial energy metabolism (Wikipedia). Cardiolipin biosynthesis occurs mainly in the mitochondria, but there also exists an alternative synthesis route for CDP-diacylglycerol that takes place in the endoplasmic reticulum. This second route may supplement this pathway. All membrane-localized enzymes are coloured dark green in the image. First, dihydroxyacetone phosphate (or glycerone phosphate) from glycolysis is used by the cytosolic enzyme glycerol-3-phosphate dehydrogenase [NAD(+)] to synthesize sn-glycerol 3-phosphate. Second, the mitochondrial outer membrane enzyme glycerol-3-phosphate acyltransferase esterifies an acyl-group to the sn-1 position of sn-glycerol 3-phosphate to form 1-acyl-sn-glycerol 3-phosphate (lysophosphatidic acid or LPA). Third, the enzyme 1-acyl-sn-glycerol-3-phosphate acyltransferase converts LPA into phosphatidic acid (PA or 1,2-diacyl-sn-glycerol 3-phosphate) by esterifying an acyl-group to the sn-2 position of the glycerol backbone. PA is then transferred to the inner mitochondrial membrane to continue cardiolipin synthesis. Fourth, magnesium-dependent phosphatidate cytidylyltransferase catalyzes the conversion of PA into CDP-diacylglycerol. Fifth, CDP-diacylglycerol--glycerol-3-phosphate 3-phosphatidyltransferase synthesizes phosphatidylglycerophosphate (PGP). Sixth, phosphatidylglycerophosphatase and protein-tyrosine phosphatase dephosphorylates PGP to form phosphatidylglycerol (PG). Last, cardiolipin synthase catalyzes the synthesis of cardiolipin by transferring a phosphatidyl group from a second CDP-diacylglycerol to PG. It requires a divalent metal cation cofactor.

References:
PMID 3027100, PMID 3755721, PMID 3015943, PMID 1721057, PMID 16682971, PMID 16141072